Carotenoid biosynthesis in Corallococcus coralloides DSM 2259
Subsystem of KBase model GCF_000255295.1, a genome-scale metabolic model of Corallococcus coralloides DSM 2259. It holds 3 reactions and 1 gene.
The model file names no subsystems; reactions are grouped by the subsystem or pathway that their identifiers have in BiGG, VMH, KEGG or MetaCyc, so a group may be only a fragment of its pathway.

1. Geranylgeranyl-diphosphate:geranylgeranyl-diphosphate geranylgeranyltransferase (rxn01489_c0), EC 2.5.1.32, 2.5.1.99
   2 Geranylgeranyl diphosphate → PPi + H+ + Prephytoene diphosphate  (cytosol)
   Genes: COCOR_RS03920
   KEGG R02065

2. prephytoene diphosphate:geranylgeranyl-diphosphate geranylgeranyltransferase (rxn02945_c0), EC 2.5.1.32
   Prephytoene diphosphate → PPi + H+ + 15-cis-Phytoene  (cytosol)
   Genes: COCOR_RS03920
   KEGG R04218

3. prephytoene diphosphate:geranylgeranyl-diphosphate geranylgeranyltransferase (rxn05031_c0), EC 2.5.1.32
   Prephytoene diphosphate → PPi + H+ + Phytoene  (cytosol)
   Genes: COCOR_RS03920
   KEGG R07270